Histidine metabolism in Corynebacterium ulcerans
Subsystem of 65058.66 (emmamglass/Bacterial_Pathogens_GENRE_Database), a genome-scale metabolic model of Corynebacterium ulcerans. It holds 10 reactions and 13 genes.
The model file names no subsystems; reactions are grouped by the subsystem or pathway that their identifiers have in BiGG, VMH, KEGG or MetaCyc, so a group may be only a fragment of its pathway.
Identifiers like cul:CULC22_01119 are KEGG genes, often of other species, which seem to stand in for this genome's matching genes.

reaction | equation | compartment | EC | gene rule | PMID
Phosphoribosyladenosine Triphosphate:Pyrophosphate Phosphoribosyltransferase | ATP + PRPP => PPi + H+ + Phosphoribosyl-ATP | cytosol | 2.4.2.17 | cul:CULC22_01119 | -
Phosphoribosyl-Atp Pyrophosphatase | Phosphoribosyl-ATP + H2O => Phosphoribosyl-AMP + PPi + 2 H+ | cytosol | 3.6.1.31 | cul:CULC22_01120 | -
1-(5-phospho-D-ribosyl)-AMP 1,6-hydrolase | H2O + Phosphoribosyl-AMP <=> phosphoribosylformiminoaicar-phosphate | cytosol | 3.5.4.19 | cul:CULC22_01471 | -
1-(5-Phosphoribosyl)-5-[(5-Phosphoribosylamino)Methylideneamino]Imidazole-4-Carboxamide Ketol-Isomerase | phosphoribosylformiminoaicar-phosphate <=> phosphoribulosylformimino-AICAR-phosphate | cytosol | 5.3.1.16 | asoc:CB4_00739 | -
GLUTAMIDOTRANS-RXN | L-Glutamine + phosphoribulosylformimino-AICAR-phosphate => L-Glutamate + H+ + D-erythro-imidazol-glycerol-phosphate + AICAR | cytosol | 2.4.2.-, 4.1.3.-, 4.3.2.10 | cun:Cul210932_1545 or cuc:CULC809_01457 | -
5-Amino-2-oxopentanoate:2-oxoglutarate aminotransferase | L-Glutamate + imidazole acetol-phosphate <=> L-histidinol-phosphate + 2-Oxoglutarate | cytosol | 2.6.1.9 | cuc:CULC809_01576 or cun:Cul210932_0172 or cun:Cul210932_1549 | -
HISTIDPHOS-RXN | H2O + L-histidinol-phosphate => Phosphate + L-Histidinol | cytosol | 3.1.3.15 | ckp:ckrop_1443 or cun:Cul210932_0646 | -
Histidinol dehydrogenase | L-Histidinol + NAD <=> NADH + H+ + L-Histidinal | cytosol | 1.1.1.23 | cul:CULC22_01480 | -
Histidinal dehydrogenase | L-Histidinal + H2O + NAD <=> NADH + 2 H+ + L-Histidine | cytosol | 1.1.1.23 | cul:CULC22_01480 | -
D-erythro-1-(Imidazol-4-yl)glycerol 3-phosphate hydro-lyase | D-erythro-imidazol-glycerol-phosphate => imidazole acetol-phosphate + H2O | cytosol | 4.2.1.19 | cul:CULC22_01478 | -

Genes: cul:CULC22_01120, cul:CULC22_01478, asoc:CB4_00739, cuc:CULC809_01576, cun:Cul210932_0172, cun:Cul210932_1549, cun:Cul210932_1545, cuc:CULC809_01457, cul:CULC22_01480, cul:CULC22_01471, ckp:ckrop_1443, cun:Cul210932_0646, cul:CULC22_01119